Pathway: Metabolic pathways - Persicobacter psychrovividus (part 2 of 7)
KEGG pathway ppsv01100
Organism: Persicobacter psychrovividus (Prokaryotes > Bacteria > Bacteroidota > Persicobacter)
Genes are placed on KEGG's reference pathway by orthology. The organism may not use every step.

Lysine biosynthesis, DAP aminotransferase pathway, aspartate => lysine (module M00527, complete in this genome):
(4) (2S,4S)-4-Hydroxy-2,3,4,5-tetrahydrodipicolinate <=> 2,3,4,5-Tetrahydrodipicolinate. 2,3,4,5-Tetrahydrodipicolinate + NAD+ + H2O <=> (2S,4S)-4-Hydroxy-2,3,4,5-tetrahydrodipicolinate + NADH + H+ (R04198, EC 1.17.1.8). Catalysed by 4-hydroxy-tetrahydrodipicolinate reductase: dapB (PEPS_09530). Alternatively: 2,3,4,5-Tetrahydrodipicolinate + NADP+ + H2O <=> (2S,4S)-4-Hydroxy-2,3,4,5-tetrahydrodipicolinate + NADPH + H+ (R04199, EC 1.17.1.8). Catalysed by 4-hydroxy-tetrahydrodipicolinate reductase: dapB.
(5) 2,3,4,5-Tetrahydrodipicolinate <=> LL-2,6-Diaminoheptanedioate. LL-2,6-Diaminoheptanedioate + 2-Oxoglutarate <=> 2,3,4,5-Tetrahydrodipicolinate + L-Glutamate + H2O (R07613, EC 2.6.1.83). Catalysed by LL-diaminopimelate aminotransferase: aspC3 (PEPS_20170).
(6) LL-2,6-Diaminoheptanedioate <=> meso-2,6-Diaminoheptanedioate (R02735, EC 5.1.1.7). Catalysed by diaminopimelate epimerase: dapF (PEPS_26300).
(7) meso-2,6-Diaminoheptanedioate <=> L-Lysine. meso-2,6-Diaminoheptanedioate <=> L-Lysine + CO2 (R00451, EC 4.1.1.20). Catalysed by diaminopimelate decarboxylase: PEPS_27050.

Deoxyribonucleotide biosynthesis, ADP/GDP/CDP/UDP => dATP/dGTP/dCTP/dUTP (module M00053, complete in this genome):
(1) ADP <=> dADP. dADP + Thioredoxin disulfide + H2O <=> Thioredoxin + ADP (R02017, EC 1.17.4.1). Catalysed by ribonucleoside-diphosphate reductase alpha chain: PEPS_27920; ribonucleoside-diphosphate reductase beta chain: PEPS_27910.
(2) dADP <=> dATP. ATP + dADP <=> ADP + dATP (R01137, EC 2.7.4.6). Catalysed by nucleoside-diphosphate kinase: ndk (PEPS_00520).
(3) New starting compound: GDP <=> dGDP. dGDP + Thioredoxin disulfide + H2O <=> GDP + Thioredoxin (R02019, EC 1.17.4.1). Catalysed by ribonucleoside-diphosphate reductase alpha chain: PEPS_27920; ribonucleoside-diphosphate reductase beta chain: PEPS_27910.
(4) dGDP <=> dGTP. ATP + dGDP <=> ADP + dGTP (R01857, EC 2.7.4.6). Catalysed by nucleoside-diphosphate kinase: ndk.
(5) New starting compound: CDP <=> dCDP. dCDP + Thioredoxin disulfide + H2O <=> Thioredoxin + CDP (R02024, EC 1.17.4.1). Catalysed by ribonucleoside-diphosphate reductase alpha chain: PEPS_27920; ribonucleoside-diphosphate reductase beta chain: PEPS_27910.
(6) dCDP <=> dCTP. ATP + dCDP <=> ADP + dCTP (R02326, EC 2.7.4.6). Catalysed by nucleoside-diphosphate kinase: ndk.
(7) New starting compound: UDP <=> dUDP. dUDP + Thioredoxin disulfide + H2O <=> Thioredoxin + UDP (R02018, EC 1.17.4.1). Catalysed by ribonucleoside-diphosphate reductase alpha chain: PEPS_27920; ribonucleoside-diphosphate reductase beta chain: PEPS_27910.
(8) dUDP <=> dUTP. ATP + dUDP <=> ADP + dUTP (R02331, EC 2.7.4.6). Catalysed by nucleoside-diphosphate kinase: ndk.

Gluconeogenesis, oxaloacetate => fructose-6P (module M00003, complete in this genome):
(1) Oxaloacetate <=> Phosphoenolpyruvate. ATP + Oxaloacetate <=> ADP + Phosphoenolpyruvate + CO2 (R00341, EC 4.1.1.49). Catalysed by phosphoenolpyruvate carboxykinase (ATP): pckA1 (PEPS_17860).
(2) Phosphoenolpyruvate <=> 2-Phospho-D-glycerate. Reaction R00658 (eno_1, eno_2), as in step 9 of module M00001.
(3) 2-Phospho-D-glycerate <=> 3-Phospho-D-glycerate. Reaction R01518 (gpmI), as in step 8 of module M00001.
(4) 3-Phospho-D-glycerate <=> 3-Phospho-D-glyceroyl phosphate. Reaction R01512 (pgk), as in step 7 of module M00001.
(5) 3-Phospho-D-glyceroyl phosphate <=> D-Glyceraldehyde 3-phosphate. Reaction R01061 (PEPS_08330), as in step 6 of module M00001.
(6) D-Glyceraldehyde 3-phosphate <=> Glycerone phosphate. Reaction R01015 (tpiA), as in step 5 of module M00001.
(7) Glycerone phosphate + D-Glyceraldehyde 3-phosphate <=> D-Fructose 1,6-bisphosphate. Reaction R01068 (PEPS_09880, PEPS_35300), as in step 4 of module M00001.
(8) D-Fructose 1,6-bisphosphate <=> D-Fructose 6-phosphate. D-Fructose 1,6-bisphosphate + H2O <=> D-Fructose 6-phosphate + Orthophosphate (R00762, EC 3.1.3.11). Catalysed by fructose-1,6-bisphosphatase I: fbp (PEPS_20480).

Tryptophan biosynthesis, chorismate => tryptophan (module M00023, complete in this genome):
(1) Chorismate <=> Anthranilate. Chorismate + Ammonia <=> Anthranilate + Pyruvate + H2O (R00985, EC 4.1.3.27). Catalysed by anthranilate synthase component I: trpE (PEPS_13740); anthranilate synthase component II: trpG (PEPS_02970), PEPS_13750. Alternatively: Chorismate + L-Glutamine <=> Anthranilate + Pyruvate + L-Glutamate (R00986, EC 4.1.3.27). Catalysed by anthranilate synthase component I: trpE; anthranilate synthase component II: trpG, PEPS_13750.
(2) Anthranilate <=> N-(5-Phospho-D-ribosyl)anthranilate. N-(5-Phospho-D-ribosyl)anthranilate + Diphosphate <=> Anthranilate + 5-Phospho-alpha-D-ribose 1-diphosphate (R01073, EC 2.4.2.18). Catalysed by anthranilate phosphoribosyltransferase: trpD (PEPS_13760).
(3) N-(5-Phospho-D-ribosyl)anthranilate <=> 1-(2-Carboxyphenylamino)-1-deoxy-D-ribulose 5-phosphate (R03509, EC 5.3.1.24). Catalysed by phosphoribosylanthranilate isomerase: trpF (PEPS_13780).
(4) 1-(2-Carboxyphenylamino)-1-deoxy-D-ribulose 5-phosphate <=> Indoleglycerol phosphate. 1-(2-Carboxyphenylamino)-1-deoxy-D-ribulose 5-phosphate <=> Indoleglycerol phosphate + CO2 + H2O (R03508, EC 4.1.1.48). Catalysed by indole-3-glycerol phosphate synthase: trpC (PEPS_13770).
(5) Indoleglycerol phosphate <=> L-Tryptophan. L-Serine + Indoleglycerol phosphate <=> L-Tryptophan + D-Glyceraldehyde 3-phosphate + H2O (R02722, EC 4.2.1.20). Catalysed by tryptophan synthase alpha chain: trpA (PEPS_13800); tryptophan synthase beta chain: trpB (PEPS_13790).

Glyoxylate cycle (module M00012, complete in this genome):
(1) Acetyl-CoA + Oxaloacetate <=> Citrate. Reaction R00351 (gltA), as in step 1 of module M00009.
(2) Citrate <=> cis-Aconitate. Reaction R01325 (acnA), as in step 2 of module M00009.
(3) cis-Aconitate <=> Isocitrate. Reaction R01900 (acnA), as in step 2 of module M00009.
(4) Isocitrate <=> Glyoxylate. Isocitrate <=> Succinate + Glyoxylate (R00479, EC 4.1.3.1). Catalysed by isocitrate/methylisocitrate lyase: aceA (PEPS_37790).
(5) Acetyl-CoA + Glyoxylate <=> (S)-Malate. (S)-Malate + CoA <=> Acetyl-CoA + H2O + Glyoxylate (R00472, EC 2.3.3.9). Catalysed by malate synthase: aceB (PEPS_37780).
(6) (S)-Malate <=> Oxaloacetate. Reaction R00342 (mdh), as in step 10 of module M00009.

Threonine biosynthesis, aspartate => homoserine => threonine (module M00018, complete in this genome):
(1) L-Aspartate <=> 4-Phospho-L-aspartate. Reaction R00480 (PEPS_02150, lysC, thrA), as in step 1 of module M00527.
(2) 4-Phospho-L-aspartate <=> L-Aspartate 4-semialdehyde. Reaction R02291 (asd), as in step 2 of module M00527.
(3) L-Aspartate 4-semialdehyde <=> L-Homoserine. L-Homoserine + NAD+ <=> L-Aspartate 4-semialdehyde + NADH + H+ (R01773, EC 1.1.1.3). Catalysed by bifunctional aspartokinase / homoserine dehydrogenase 1: thrA. Alternatively: L-Homoserine + NADP+ <=> L-Aspartate 4-semialdehyde + NADPH + H+ (R01775, EC 1.1.1.3). Catalysed by bifunctional aspartokinase / homoserine dehydrogenase 1: thrA.
(4) L-Homoserine <=> O-Phospho-L-homoserine. ATP + L-Homoserine <=> ADP + O-Phospho-L-homoserine (R01771, EC 2.7.1.39). Catalysed by homoserine kinase: thrB (PEPS_00430).
(5) O-Phospho-L-homoserine <=> L-Threonine. O-Phospho-L-homoserine + H2O <=> L-Threonine + Orthophosphate (R01466, EC 4.2.3.1). Catalysed by threonine synthase: PEPS_00440.

Guanine ribonucleotide biosynthesis, IMP => GDP,GTP (module M00050, complete in this genome):
(1) IMP <=> Xanthosine 5'-phosphate. IMP + NAD+ + H2O <=> Xanthosine 5'-phosphate + NADH + H+ (R01130, EC 1.1.1.205). Catalysed by IMP dehydrogenase: PEPS_05990, guaB (PEPS_23150).
(2) Xanthosine 5'-phosphate <=> GMP. ATP + Xanthosine 5'-phosphate + Ammonia <=> AMP + Diphosphate + GMP (R01230, EC 6.3.5.2). Catalysed by GMP synthase (glutamine-hydrolysing): guaA (PEPS_21880), PEPS_37810. Alternatively: ATP + Xanthosine 5'-phosphate + L-Glutamine + H2O <=> AMP + Diphosphate + GMP + L-Glutamate (R01231, EC 6.3.5.2). Catalysed by GMP synthase (glutamine-hydrolysing): guaA, PEPS_37810.
(3) GMP <=> GDP. ATP + GMP <=> ADP + GDP (R00332, EC 2.7.4.8). Catalysed by guanylate kinase: gmk (PEPS_03310).
(4) GDP <=> GTP. ATP + GDP <=> ADP + GTP (R00330, EC 2.7.4.6). Catalysed by nucleoside-diphosphate kinase: ndk.

Pyrimidine ribonucleotide biosynthesis, UMP => UDP/UTP,CDP/CTP (module M00052, complete in this genome):
(1) UMP <=> UDP. ATP + UMP <=> ADP + UDP (R00158, EC 2.7.4.22). Catalysed by uridylate kinase: pyrH (PEPS_23750).
(2) UDP <=> UTP. ATP + UDP <=> ADP + UTP (R00156, EC 2.7.4.6). Catalysed by nucleoside-diphosphate kinase: ndk.
(3) UTP <=> CTP. ATP + UTP + Ammonia <=> ADP + Orthophosphate + CTP (R00571, EC 6.3.4.2). Catalysed by CTP synthase: pyrG (PEPS_13200). Alternatively: ATP + UTP + L-Glutamine + H2O <=> ADP + Orthophosphate + CTP + L-Glutamate (R00573, EC 6.3.4.2). Catalysed by CTP synthase: pyrG.
(4) CTP <=> CDP. ATP + CDP <=> ADP + CTP (R00570, EC 2.7.4.6). Catalysed by nucleoside-diphosphate kinase: ndk.

ADP-LDmanHep biosynthesis, sedoheptulose-7P => ADP-LDmanHep (module M00064, complete in this genome):
(1) Sedoheptulose 7-phosphate <=> D-glycero-beta-D-manno-Heptose 7-phosphate (R05645, EC 5.3.1.28). Catalysed by D-sedoheptulose 7-phosphate isomerase: gmhA (PEPS_07850).
(2) D-glycero-beta-D-manno-Heptose 7-phosphate <=> D-glycero-beta-D-manno-Heptose 1,7-bisphosphate. ATP + D-glycero-beta-D-manno-Heptose 7-phosphate <=> ADP + D-glycero-beta-D-manno-Heptose 1,7-bisphosphate (R05646, EC 2.7.1.167). Catalysed by D-glycero-beta-D-manno-heptose-7-phosphate kinase: PEPS_03500.
(3) D-glycero-beta-D-manno-Heptose 1,7-bisphosphate <=> D-glycero-beta-D-manno-Heptose 1-phosphate. D-glycero-beta-D-manno-Heptose 1,7-bisphosphate + H2O <=> D-glycero-beta-D-manno-Heptose 1-phosphate + Orthophosphate (R05647, EC 3.1.3.82). Catalysed by D-glycero-D-manno-heptose 1,7-bisphosphate phosphatase: gmhB (PEPS_22450).
(4) D-glycero-beta-D-manno-Heptose 1-phosphate <=> ADP-D-glycero-beta-D-manno-heptose. ATP + D-glycero-beta-D-manno-Heptose 1-phosphate <=> Diphosphate + ADP-D-glycero-beta-D-manno-heptose (R05644, EC 2.7.7.70). Catalysed by D-glycero-beta-D-manno-heptose 1-phosphate adenylyltransferase: PEPS_25410, PEPS_25460.
(5) ADP-D-glycero-beta-D-manno-heptose <=> ADP-L-glycero-beta-D-manno-heptose (R05176, EC 5.1.3.20). Catalysed by ADP-L-glycero-D-manno-heptose 6-epimerase: hldD (PEPS_05890).

NAD biosynthesis, aspartate => quinolinate => NAD (module M00115, complete in this genome):
(1) L-Aspartate <=> Iminoaspartate. L-Aspartate + Oxygen <=> Iminoaspartate + Hydrogen peroxide (R00481, EC 1.4.3.16). Catalysed by L-aspartate oxidase: nadB (PEPS_02530).
(2) Iminoaspartate <=> Quinolinate. Quinolinate + 2 H2O + Orthophosphate <=> Iminoaspartate + Glycerone phosphate (R04292, EC 2.5.1.72). Catalysed by quinolinate synthase: nadA (PEPS_14180).
(3) Quinolinate <=> Nicotinate D-ribonucleotide. Nicotinate D-ribonucleotide + Diphosphate + CO2 <=> Quinolinate + 5-Phospho-alpha-D-ribose 1-diphosphate (R03348, EC 2.4.2.19). Catalysed by nicotinate-nucleotide pyrophosphorylase (carboxylating): PEPS_01630.
(4) Nicotinate D-ribonucleotide <=> Deamino-NAD+. ATP + Nicotinate D-ribonucleotide <=> Diphosphate + Deamino-NAD+ (R03005, EC 2.7.7.18). Catalysed by nicotinate-nucleotide adenylyltransferase: nadD (PEPS_03300).
(5) Deamino-NAD+ <=> NAD+. ATP + Deamino-NAD+ + L-Glutamine + H2O <=> AMP + Diphosphate + NAD+ + L-Glutamate (R00257, EC 6.3.5.1). Catalysed by NAD+ synthase (glutamine-hydrolysing): nadE (PEPS_18890).

Pentose phosphate pathway, non-oxidative phase, fructose-6P => ribose-5P (module M00007, complete in this genome):
(1) D-Fructose 6-phosphate + D-Glyceraldehyde 3-phosphate <=> D-Erythrose 4-phosphate + D-Xylulose 5-phosphate (R01067, EC 2.2.1.1). Catalysed by transketolase: PEPS_13110.
(2) D-Erythrose 4-phosphate + D-Fructose 6-phosphate <=> Sedoheptulose 7-phosphate + D-Glyceraldehyde 3-phosphate. Sedoheptulose 7-phosphate + D-Glyceraldehyde 3-phosphate <=> D-Erythrose 4-phosphate + D-Fructose 6-phosphate (R08575, EC 2.2.1.2). Catalysed by transaldolase: tal_1 (PEPS_20110), tal_2 (PEPS_40560).
(3) Sedoheptulose 7-phosphate + D-Glyceraldehyde 3-phosphate <=> D-Ribose 5-phosphate + D-Xylulose 5-phosphate (R01641, EC 2.2.1.1). Catalysed by transketolase: PEPS_13110.
(4) D-Xylulose 5-phosphate <=> D-Ribulose 5-phosphate. D-Ribulose 5-phosphate <=> D-Xylulose 5-phosphate (R01529, EC 5.1.3.1). Catalysed by ribulose-phosphate 3-epimerase: PEPS_16530.
(5) D-Ribulose 5-phosphate <=> D-Ribose 5-phosphate. D-Ribose 5-phosphate <=> D-Ribulose 5-phosphate (R01056, EC 5.3.1.6). Catalysed by ribose 5-phosphate isomerase B: rpiB (PEPS_25960).

Coenzyme A biosynthesis, pantothenate => CoA (module M00120, complete in this genome):
(1) Pantothenate <=> D-4'-Phosphopantothenate. ATP + Pantothenate <=> ADP + D-4'-Phosphopantothenate (R03018, EC 2.7.1.33). Catalysed by type III pantothenate kinase: coaX (PEPS_02830); type II pantothenate kinase: coaW (PEPS_40360).
(2) D-4'-Phosphopantothenate <=> (R)-4'-Phosphopantothenoyl-L-cysteine. CTP + D-4'-Phosphopantothenate + L-Cysteine <=> CMP + Diphosphate + (R)-4'-Phosphopantothenoyl-L-cysteine (R04231, EC 6.3.2.5). Catalysed by phosphopantothenoylcysteine decarboxylase / phosphopantothenate---cysteine ligase: PEPS_26980.
(3) (R)-4'-Phosphopantothenoyl-L-cysteine <=> Pantetheine 4'-phosphate. (R)-4'-Phosphopantothenoyl-L-cysteine <=> Pantetheine 4'-phosphate + CO2 (R03269, EC 4.1.1.36). Catalysed by phosphopantothenoylcysteine decarboxylase / phosphopantothenate---cysteine ligase: PEPS_26980.
(4) Pantetheine 4'-phosphate <=> Dephospho-CoA. ATP + Pantetheine 4'-phosphate <=> Diphosphate + Dephospho-CoA (R03035, EC 2.7.7.3). Catalysed by pantetheine-phosphate adenylyltransferase: coaD (PEPS_12150).
(5) Dephospho-CoA <=> CoA. ATP + Dephospho-CoA <=> ADP + CoA (R00130, EC 2.7.1.24). Catalysed by dephospho-CoA kinase: coaE (PEPS_02800).

Biotin biosynthesis, pimeloyl-ACP/CoA => biotin (module M00123, complete in this genome):
(1) Pimeloyl-[acyl-carrier protein] <=> 8-Amino-7-oxononanoate. Pimeloyl-[acyl-carrier protein] + L-Alanine <=> 8-Amino-7-oxononanoate + Acyl-carrier protein + CO2 (R10124, EC 2.3.1.47). Catalysed by 8-amino-7-oxononanoate synthase: bioF (PEPS_47940).
(2) New starting compound: Pimeloyl-CoA <=> 8-Amino-7-oxononanoate. Pimeloyl-CoA + L-Alanine <=> 8-Amino-7-oxononanoate + CoA + CO2 (R03210, EC 2.3.1.47). Catalysed by 8-amino-7-oxononanoate synthase: bioF.
(3) 8-Amino-7-oxononanoate <=> 7,8-Diaminononanoate. S-Adenosyl-L-methionine + 8-Amino-7-oxononanoate <=> S-Adenosyl-4-methylthio-2-oxobutanoate + 7,8-Diaminononanoate (R03231, EC 2.6.1.62). Catalysed by adenosylmethionine---8-amino-7-oxononanoate aminotransferase: PEPS_47930.
(4) 7,8-Diaminononanoate <=> Dethiobiotin. ATP + 7,8-Diaminononanoate + CO2 <=> ADP + Orthophosphate + Dethiobiotin (R03182, EC 6.3.3.3). Catalysed by dethiobiotin synthetase: bioD (PEPS_47970).
(5) Dethiobiotin <=> Biotin. Dethiobiotin + Sulfur donor + 2 S-Adenosyl-L-methionine + 2 e- + 2 H+ <=> Biotin + 2 L-Methionine + 2 5'-Deoxyadenosine (R01078, EC 2.8.1.6). Catalysed by biotin synthase: bioB (PEPS_22360).

Galacturonate degradation, bacteria, galacturonate => pyruvate + glyceraldehyde-3P (module M00631, complete in this genome):
(1) D-Galacturonate <=> D-Tagaturonate (R01983, EC 5.3.1.12). Catalysed by glucuronate isomerase: uxaC (PEPS_34920).
(2) D-Tagaturonate <=> D-Altronate. D-Altronate + NAD+ <=> D-Tagaturonate + NADH + H+ (R02555, EC 1.1.1.58). Catalysed by tagaturonate reductase: uxaB (PEPS_46320).
(3) D-Altronate <=> 2-Dehydro-3-deoxy-D-gluconate. D-Altronate <=> 2-Dehydro-3-deoxy-D-gluconate + H2O (R01540, EC 4.2.1.7). Catalysed by altronate hydrolase: PEPS_46330.
(4) 2-Dehydro-3-deoxy-D-gluconate <=> 2-Dehydro-3-deoxy-6-phospho-D-gluconate. ATP + 2-Dehydro-3-deoxy-D-gluconate <=> ADP + 2-Dehydro-3-deoxy-6-phospho-D-gluconate (R01541, EC 2.7.1.45). Catalysed by 2-dehydro-3-deoxygluconokinase: PEPS_32200, PEPS_32210, PEPS_32300, PEPS_32310, PEPS_44780.
(5) 2-Dehydro-3-deoxy-6-phospho-D-gluconate <=> Pyruvate + D-Glyceraldehyde 3-phosphate. 2-Dehydro-3-deoxy-6-phospho-D-gluconate <=> D-Glyceraldehyde 3-phosphate + Pyruvate (R05605, EC 4.1.2.14). Catalysed by 2-dehydro-3-deoxyphosphogluconate aldolase / (4S)-4-hydroxy-2-oxoglutarate aldolase: PEPS_32220, PEPS_32320, eda1 (PEPS_34840), PEPS_44790.

Adenine ribonucleotide biosynthesis, IMP => ADP,ATP (module M00049, complete in this genome):
(1) IMP <=> N6-(1,2-Dicarboxyethyl)-AMP. GTP + IMP + L-Aspartate <=> GDP + Orthophosphate + N6-(1,2-Dicarboxyethyl)-AMP (R01135, EC 6.3.4.4). Catalysed by adenylosuccinate synthase: purA (PEPS_06760).
(2) N6-(1,2-Dicarboxyethyl)-AMP <=> AMP. N6-(1,2-Dicarboxyethyl)-AMP <=> Fumarate + AMP (R01083, EC 4.3.2.2). Catalysed by adenylosuccinate lyase: PEPS_06670.
(3) AMP <=> ADP. ATP + AMP <=> 2 ADP (R00127, EC 2.7.4.3). Catalysed by adenylate kinase: adk (PEPS_02660).
(4) ADP <=> ATP. ATP + NDP <=> ADP + Nucleoside triphosphate (R00331, EC 2.7.4.6). Catalysed by nucleoside-diphosphate kinase: ndk.

Polyamine biosynthesis, arginine => agmatine => putrescine => spermidine (module M00133, complete in this genome):
(1) L-Arginine <=> Agmatine. L-Arginine <=> Agmatine + CO2 (R00566, EC 4.1.1.19). Catalysed by arginine decarboxylase: speA (PEPS_40730).
(2) Agmatine <=> Putrescine. Agmatine + H2O <=> Putrescine + Urea (R01157, EC 3.5.3.11). Catalysed by agmatinase: speB (PEPS_40680).
(3) New starting compound: S-Adenosyl-L-methionine <=> S-Adenosylmethioninamine. S-Adenosyl-L-methionine + H+ <=> S-Adenosylmethioninamine + CO2 (R00178, EC 4.1.1.50). Catalysed by S-adenosylmethionine decarboxylase: speH (PEPS_40670).
(4) S-Adenosylmethioninamine + Putrescine <=> Spermidine. S-Adenosylmethioninamine + Putrescine <=> 5'-Methylthioadenosine + Spermidine (R01920, EC 2.5.1.16). Catalysed by spermidine synthase: speE2 (PEPS_13080).

CMP-KDO biosynthesis, ribulose-5P => CMP-KDO (module M00063, complete in this genome):
(1) D-Ribulose 5-phosphate <=> D-Arabinose 5-phosphate. D-Arabinose 5-phosphate <=> D-Ribulose 5-phosphate (R01530, EC 5.3.1.13). Catalysed by arabinose-5-phosphate isomerase: kpsF (PEPS_06240).
(2) D-Arabinose 5-phosphate <=> 3-Deoxy-D-manno-octulosonate 8-phosphate. 3-Deoxy-D-manno-octulosonate 8-phosphate + Orthophosphate <=> Phosphoenolpyruvate + D-Arabinose 5-phosphate + H2O (R03254, EC 2.5.1.55). Catalysed by 2-dehydro-3-deoxyphosphooctonate aldolase (KDO 8-P synthase): kdsA (PEPS_06220).
(3) 3-Deoxy-D-manno-octulosonate 8-phosphate <=> 3-Deoxy-D-manno-octulosonate. 3-Deoxy-D-manno-octulosonate 8-phosphate + H2O <=> 3-Deoxy-D-manno-octulosonate + Orthophosphate (R03350, EC 3.1.3.45). Catalysed by 3-deoxy-D-manno-octulosonate 8-phosphate phosphatase (KDO 8-P phosphatase): PEPS_06270.
(4) 3-Deoxy-D-manno-octulosonate <=> CMP-3-deoxy-D-manno-octulosonate. CTP + 3-Deoxy-D-manno-octulosonate <=> Diphosphate + CMP-3-deoxy-D-manno-octulosonate (R03351, EC 2.7.7.38). Catalysed by 3-deoxy-manno-octulosonate cytidylyltransferase (CMP-KDO synthetase): kdsB (PEPS_06230).

C1-unit interconversion, prokaryotes (module M00140, complete in this genome):
(1) Tetrahydrofolate <=> 5,10-Methylenetetrahydrofolate. 5,10-Methylenetetrahydrofolate + Glycine + H2O <=> Tetrahydrofolate + L-Serine (R00945, EC 2.1.2.1). Catalysed by glycine hydroxymethyltransferase: glyA (PEPS_25980).
(2) 5,10-Methylenetetrahydrofolate <=> 5,10-Methenyltetrahydrofolate. 5,10-Methylenetetrahydrofolate + NADP+ <=> 5,10-Methenyltetrahydrofolate + NADPH (R01220, EC 1.5.1.5). Catalysed by methylenetetrahydrofolate dehydrogenase (NADP+) / methenyltetrahydrofolate cyclohydrolase: folD (PEPS_15340).
(3) 5,10-Methenyltetrahydrofolate <=> 10-Formyltetrahydrofolate. 5,10-Methenyltetrahydrofolate + H2O <=> 10-Formyltetrahydrofolate + H+ (R01655, EC 3.5.4.9). Catalysed by methylenetetrahydrofolate dehydrogenase (NADP+) / methenyltetrahydrofolate cyclohydrolase: folD.
(4) 10-Formyltetrahydrofolate <=> Tetrahydrofolate. Tetrahydrofolate + Formate + ATP <=> ADP + Orthophosphate + 10-Formyltetrahydrofolate (R00943, EC 6.3.4.3). Catalysed by formate--tetrahydrofolate ligase: fhs (PEPS_19860).

Histidine degradation, histidine => N-formiminoglutamate => glutamate (module M00045, complete in this genome):
(1) L-Histidine <=> Urocanate. L-Histidine <=> Urocanate + Ammonia (R01168, EC 4.3.1.3). Catalysed by histidine ammonia-lyase: hutH (PEPS_28050), hutH2 (PEPS_44230).
(2) Urocanate <=> 4-Imidazolone-5-propanoate. 4-Imidazolone-5-propanoate <=> Urocanate + H2O (R02914, EC 4.2.1.49). Catalysed by urocanate hydratase: hutU (PEPS_28070).
(3) 4-Imidazolone-5-propanoate <=> N-Formimino-L-glutamate. 4-Imidazolone-5-propanoate + H2O <=> N-Formimino-L-glutamate (R02288, EC 3.5.2.7). Catalysed by imidazolonepropionase: hutI (PEPS_28060).
(4) N-Formimino-L-glutamate <=> N-Formyl-L-glutamate. Reaction R02286. No gene is listed for this step.
(5) N-Formyl-L-glutamate <=> L-Glutamate. Reaction R00525. No gene is listed for this step.
- Alternative to steps 4-5: N-Formimino-L-glutamate <=> L-Glutamate. N-Formimino-L-glutamate + H2O <=> L-Glutamate + Formamide (R02285, EC 3.5.3.8). Catalysed by formiminoglutamase: hutG (PEPS_11910).

Isoleucine biosynthesis, pyruvate => 2-oxobutanoate (module M00535, complete in this genome):
(1) Pyruvate <=> (R)-2-Methylmalate. Acetyl-CoA + Pyruvate + H2O <=> (R)-2-Methylmalate + CoA (R07399, EC 2.3.3.21). Catalysed by (R)-citramalate synthase: PEPS_38150.
(2) (R)-2-Methylmalate <=> 2-Methylmaleate. (R)-2-Methylmalate <=> 2-Methylmaleate + H2O (R03896, EC 4.2.1.35). Catalysed by 3-isopropylmalate/(R)-2-methylmalate dehydratase large subunit: leuC (PEPS_08040); 3-isopropylmalate/(R)-2-methylmalate dehydratase small subunit: PEPS_08050.
(3) 2-Methylmaleate <=> D-erythro-3-Methylmalate. 2-Methylmaleate + H2O <=> D-erythro-3-Methylmalate (R03898, EC 4.2.1.35). Catalysed by 3-isopropylmalate/(R)-2-methylmalate dehydratase large subunit: leuC; 3-isopropylmalate/(R)-2-methylmalate dehydratase small subunit: PEPS_08050.
(4) D-erythro-3-Methylmalate <=> 2-Oxobutanoate. 2-Oxobutanoate + CO2 + NADH + H+ <=> D-erythro-3-Methylmalate + NAD+ (R00994, EC 1.1.1.85). Catalysed by 3-isopropylmalate dehydrogenase: leuB_2 (PEPS_08060).

Glycine cleavage system (module M00621, complete in this genome):
(1) Glycine + Lipoylprotein <=> [Protein]-S8-aminomethyldihydrolipoyllysine + CO2 (R03425, EC 1.4.4.2). Catalysed by glycine cleavage system P protein (glycine dehydrogenase): gcvP (PEPS_22650).
(2) [Protein]-S8-aminomethyldihydrolipoyllysine + Tetrahydrofolate <=> Dihydrolipoylprotein + 5,10-Methylenetetrahydrofolate + Ammonia (R04125, EC 2.1.2.10). Catalysed by glycine cleavage system T protein (aminomethyltransferase): gcvT (PEPS_19350).
(3) Dihydrolipoylprotein <=> Lipoylprotein. Dihydrolipoylprotein + NAD+ <=> Lipoylprotein + NADH + H+ (R03815, EC 1.8.1.4). Catalysed by dihydrolipoyl dehydrogenase: lpdA1, lpdA2.
(4) From the substrate of step 2: Glycine + Tetrahydrofolate <=> Ammonia + 5,10-Methylenetetrahydrofolate. Glycine + Tetrahydrofolate + NAD+ <=> 5,10-Methylenetetrahydrofolate + Ammonia + CO2 + NADH + H+ (R01221, EC 1.4.1.27). Catalysed by glycine cleavage system P protein (glycine dehydrogenase): gcvP; dihydrolipoyl dehydrogenase: lpdA1, lpdA2; glycine cleavage system T protein (aminomethyltransferase): gcvT; glycine cleavage system H protein: gcvH (PEPS_02250).

Galactose degradation, Leloir pathway, galactose => alpha-D-glucose-1P (module M00632, complete in this genome):
(1) D-Galactose <=> alpha-D-Galactose (R10619, EC 5.1.3.3). Catalysed by aldose 1-epimerase: galM_1 (PEPS_30960), galM_2 (PEPS_31660), galM_3 (PEPS_33510).
(2) alpha-D-Galactose <=> alpha-D-Galactose 1-phosphate. ATP + alpha-D-Galactose <=> ADP + alpha-D-Galactose 1-phosphate (R01092, EC 2.7.1.6). Catalysed by galactokinase: PEPS_24980, PEPS_29920.
(3) alpha-D-Galactose 1-phosphate + UDP-glucose <=> UDP-alpha-D-galactose + D-Glucose 1-phosphate. UDP-glucose + alpha-D-Galactose 1-phosphate <=> D-Glucose 1-phosphate + UDP-alpha-D-galactose (R00955, EC 2.7.7.12). Catalysed by UDPglucose--hexose-1-phosphate uridylyltransferase: galT (PEPS_29910), PEPS_44520.
(4) UDP-alpha-D-galactose <=> UDP-glucose. UDP-glucose <=> UDP-alpha-D-galactose (R00291, EC 5.1.3.2). Catalysed by UDP-glucose 4-epimerase: PEPS_07220, PEPS_29900, PEPS_33970.

Leucine biosynthesis, 2-oxoisovalerate => 2-oxoisocaproate (module M00432, complete in this genome):
(1) 3-Methyl-2-oxobutanoic acid + Acetyl-CoA <=> alpha-Isopropylmalate. alpha-Isopropylmalate + CoA <=> Acetyl-CoA + 3-Methyl-2-oxobutanoic acid + H2O (R01213, EC 2.3.3.13). Catalysed by 2-isopropylmalate synthase: leuA (PEPS_08030).
(2) alpha-Isopropylmalate => (2R,3S)-3-Isopropylmalate. alpha-Isopropylmalate <=> 2-Isopropylmaleate + H2O (R03968, EC 4.2.1.33). Catalysed by 3-isopropylmalate/(R)-2-methylmalate dehydratase large subunit: leuC; 3-isopropylmalate/(R)-2-methylmalate dehydratase small subunit: PEPS_08050. Then: (2R,3S)-3-Isopropylmalate <=> 2-Isopropylmaleate + H2O (R04001, EC 4.2.1.33). Catalysed by 3-isopropylmalate/(R)-2-methylmalate dehydratase large subunit: leuC; 3-isopropylmalate/(R)-2-methylmalate dehydratase small subunit: PEPS_08050.
(3) (2R,3S)-3-Isopropylmalate <=> 4-Methyl-2-oxopentanoate. (2R,3S)-3-Isopropylmalate + NAD+ <=> (2S)-2-Isopropyl-3-oxosuccinate + NADH + H+ (R04426, EC 1.1.1.85). Catalysed by 3-isopropylmalate dehydrogenase: leuB_2. Then: 4-Methyl-2-oxopentanoate + CO2 <=> (2S)-2-Isopropyl-3-oxosuccinate (R01652). Non-enzymatic.

Fatty acid biosynthesis, initiation (module M00082, complete in this genome):
(1) Acetyl-CoA <=> Malonyl-CoA. ATP + Acetyl-CoA + HCO3- <=> ADP + Orthophosphate + Malonyl-CoA (R00742, EC 6.4.1.2). Catalysed by acetyl-CoA carboxylase, biotin carboxylase subunit: accC (PEPS_08670); acetyl-CoA carboxylase carboxyl transferase subunit alpha: accA (PEPS_17210); acetyl-CoA carboxylase carboxyl transferase subunit beta: accD (PEPS_24730); acetyl-CoA carboxylase biotin carboxyl carrier protein: accB (PEPS_08660).
(2) Malonyl-CoA <=> Malonyl-[acyl-carrier protein]. Malonyl-CoA + Acyl-carrier protein <=> CoA + Malonyl-[acyl-carrier protein] (R01626, EC 2.3.1.39). Catalysed by [acyl-carrier-protein] S-malonyltransferase: fabD (PEPS_07860).
(3) From the substrate of step 1: Acetyl-CoA <=> Acetyl-[acyl-carrier protein]. Reaction R01624. No gene is listed for this step.
(4) Acetyl-[acyl-carrier protein] + Malonyl-[acyl-carrier protein] <=> Acetoacetyl-[acp]. Reaction R04355 (PEPS_44120, PEPS_44150, fabB, fabF), as in step 1 of module M00083.
- Alternative to steps 3-4: Acetyl-CoA + Malonyl-[acyl-carrier protein] <=> Acetoacetyl-[acp]. Acetyl-CoA + Malonyl-[acyl-carrier protein] <=> Acetoacetyl-[acp] + CoA + CO2 (R10707, EC 2.3.1.180). Catalysed by 3-oxoacyl-[acyl-carrier-protein] synthase III: fabH2_1 (PEPS_08640), fabH3 (PEPS_09120), fabH2_2 (PEPS_13230).

Pyruvate oxidation, pyruvate => acetyl-CoA (module M00307, complete in this genome):
(1) Pyruvate + Thiamin diphosphate => 2-(alpha-Hydroxyethyl)thiamine diphosphate. Pyruvate + Thiamin diphosphate <=> 2-(alpha-Hydroxyethyl)thiamine diphosphate + CO2 (R00014, EC 1.2.4.1, 2.2.1.6). Catalysed by pyruvate dehydrogenase E1 component subunit alpha: pdhA (PEPS_02180); pyruvate dehydrogenase E1 component subunit beta: pdhB (PEPS_04420); acetolactate synthase I/II/III large subunit: ilvB; acetolactate synthase I/III small subunit: ilvH.
(2) 2-(alpha-Hydroxyethyl)thiamine diphosphate + Enzyme N6-(lipoyl)lysine <=> [Dihydrolipoyllysine-residue acetyltransferase] S-acetyldihydrolipoyllysine + Thiamin diphosphate (R03270, EC 1.2.4.1). Catalysed by pyruvate dehydrogenase E1 component subunit alpha: pdhA; pyruvate dehydrogenase E1 component subunit beta: pdhB.
(3) [Dihydrolipoyllysine-residue acetyltransferase] S-acetyldihydrolipoyllysine => Acetyl-CoA + Enzyme N6-(dihydrolipoyl)lysine. Acetyl-CoA + Enzyme N6-(dihydrolipoyl)lysine <=> CoA + [Dihydrolipoyllysine-residue acetyltransferase] S-acetyldihydrolipoyllysine (R02569, EC 2.3.1.12). Catalysed by pyruvate dehydrogenase E2 component (dihydrolipoyllysine-residue acetyltransferase): pdhC (PEPS_15250).
- Alternative to steps 1-3: Pyruvate <=> Acetyl-CoA. Pyruvate + CoA + NAD+ <=> Acetyl-CoA + CO2 + NADH + H+ (R00209, EC 1.2.1.104). Catalysed by pyruvate dehydrogenase E1 component subunit alpha: pdhA; pyruvate dehydrogenase E1 component subunit beta: pdhB; dihydrolipoyl dehydrogenase: lpdA1, lpdA2; pyruvate dehydrogenase E2 component (dihydrolipoyllysine-residue acetyltransferase): pdhC. Alternatively: 2 Reduced ferredoxin + Acetyl-CoA + CO2 + 2 H+ <=> 2 Oxidized ferredoxin + Pyruvate + CoA (R01196, EC 1.2.7.1). Catalysed by pyruvate-ferredoxin/flavodoxin oxidoreductase: PEPS_28900. Alternatively: Pyruvate + CoA + Oxidized flavodoxin <=> Acetyl-CoA + CO2 + Reduced flavodoxin (R10866, EC 1.2.8.1). Catalysed by pyruvate-ferredoxin/flavodoxin oxidoreductase: PEPS_28900.
(4) Enzyme N6-(dihydrolipoyl)lysine <=> Enzyme N6-(lipoyl)lysine. Reaction R07618 (lpdA1, lpdA2), as in step 6 of module M00009.

dTDP-L-Rha biosynthesis, Glc-1P => dTDP-L-Rha (module M00793, complete in this genome):
(1) D-Glucose 1-phosphate <=> dTDP-glucose. dTTP + D-Glucose 1-phosphate <=> Diphosphate + dTDP-glucose (R02328, EC 2.7.7.24). Catalysed by glucose-1-phosphate thymidylyltransferase: PEPS_02450, rfbA_1 (PEPS_03160), rfbA_2 (PEPS_22980).
(2) dTDP-glucose <=> dTDP-4-oxo-6-deoxy-D-glucose. dTDP-glucose <=> dTDP-4-oxo-6-deoxy-D-glucose + H2O (R06513, EC 4.2.1.46). Catalysed by dTDP-glucose 4,6-dehydratase: PEPS_03140, rfbB_1 (PEPS_03150), rmlB (PEPS_22950).
(3) dTDP-4-oxo-6-deoxy-D-glucose <=> dTDP-4-dehydro-beta-L-rhamnose (R06514, EC 5.1.3.13). Catalysed by dTDP-4-dehydrorhamnose 3,5-epimerase: PEPS_22970, rfbC (PEPS_24050), rmlC (PEPS_39490), wbcA (PEPS_39500).
(4) dTDP-4-dehydro-beta-L-rhamnose <=> dTDP-L-rhamnose. dTDP-L-rhamnose + NADP+ <=> dTDP-4-dehydro-beta-L-rhamnose + NADPH + H+ (R02777, EC 1.1.1.133). Catalysed by dTDP-4-dehydrorhamnose reductase: PEPS_04890, PEPS_22960, rfbD (PEPS_40740).

Lipoic acid biosynthesis, plants and bacteria, octanoyl-ACP => dihydrolipoyl-E2/H (module M00881, complete in this genome):
(1) Octanoyl-[acp] <=> [Lipoyl-carrier protein E2]-N6-octanoyl-L-lysine. Octanoyl-[acp] + Lipoyl-carrier protein E2 <=> [Lipoyl-carrier protein E2]-N6-octanoyl-L-lysine + Acyl-carrier protein (R12427, EC 2.3.1.181). Catalysed by lipoyl(octanoyl) transferase: lipB (PEPS_23910).
(2) [Lipoyl-carrier protein E2]-N6-octanoyl-L-lysine <=> Enzyme N6-(dihydrolipoyl)lysine. [Lipoyl-carrier protein E2]-N6-octanoyl-L-lysine + [Fe-S] cluster scaffold protein carrying a [4Fe-4S]2+ cluster + 2 S-Adenosyl-L-methionine + 2 Reduced [2Fe-2S] ferredoxin + 8 H+ <=> Enzyme N6-(dihydrolipoyl)lysine + [Fe-S] cluster scaffold protein + 2 Hydrogen sulfide + 4 Fe2+ + 2 L-Methionine + 2 5'-Deoxyadenosine + 2 Oxidized [2Fe-2S] ferredoxin (R12423, EC 2.8.1.8). Catalysed by lipoyl synthase: lipA (PEPS_02780).
(3) From the substrate of step 1: Octanoyl-[acp] <=> [Glycine cleavage system H]-N6-octanoyl-L-lysine. Octanoyl-[acp] + Glycine cleavage system H <=> [Glycine cleavage system H]-N6-octanoyl-L-lysine + Acyl-carrier protein (R12428, EC 2.3.1.181). Catalysed by lipoyl(octanoyl) transferase: lipB.
